Cardiolipin Biosynthesis CL(15:0/18:2(9Z,11Z)/i-19:0/24:0) (SMP0221990)

Organism: Homo sapiens
Category: Metabolite Pathway / Metabolic

Summary:
Cardiolipin (CL) is an important component of the inner mitochondrial membrane where it constitutes about 20% of the total lipid composition. It is essential for the optimal function of numerous enzymes that are involved in mitochondrial energy metabolism (Wikipedia). Cardiolipin biosynthesis occurs mainly in the mitochondria, but there also exists an alternative synthesis route for CDP-diacylglycerol that takes place in the endoplasmic reticulum. This second route may supplement this pathway. All membrane-localized enzymes are coloured dark green in the image. First, dihydroxyacetone phosphate (or glycerone phosphate) from glycolysis is used by the cytosolic enzyme glycerol-3-phosphate dehydrogenase [NAD(+)] to synthesize sn-glycerol 3-phosphate. Second, the mitochondrial outer membrane enzyme glycerol-3-phosphate acyltransferase esterifies an acyl-group to the sn-1 position of sn-glycerol 3-phosphate to form 1-acyl-sn-glycerol 3-phosphate (lysophosphatidic acid or LPA). Third, the enzyme 1-acyl-sn-glycerol-3-phosphate acyltransferase converts LPA into phosphatidic acid (PA or 1,2-diacyl-sn-glycerol 3-phosphate) by esterifying an acyl-group to the sn-2 position of the glycerol backbone. PA is then transferred to the inner mitochondrial membrane to continue cardiolipin synthesis. Fourth, magnesium-dependent phosphatidate cytidylyltransferase catalyzes the conversion of PA into CDP-diacylglycerol. Fifth, CDP-diacylglycerol--glycerol-3-phosphate 3-phosphatidyltransferase synthesizes phosphatidylglycerophosphate (PGP). Sixth, phosphatidylglycerophosphatase and protein-tyrosine phosphatase dephosphorylates PGP to form phosphatidylglycerol (PG). Last, cardiolipin synthase catalyzes the synthesis of cardiolipin by transferring a phosphatidyl group from a second CDP-diacylglycerol to PG. It requires a divalent metal cation cofactor.

Reactions among these elements:
1. Dihydroxyacetone phosphate + NADH => Glycerol 3-phosphate + NAD; catalysed by Glycerol-3-phosphate dehydrogenase [NAD(+)], cytoplasmic (GPD1)
2. CDP-DG(15:0/15:0) + Glycerol 3-phosphate => PGP(15:0/15:0) + Cytidine monophosphate; catalysed by CDP-diacylglycerol--glycerol-3-phosphate 3-phosphatidyltransferase, mitochondrial

Proteins:
Glycerol-3-phosphate dehydrogenase [NAD(+)], cytoplasmic (GPD1, P21695); 1-Acyl-sn-glycerol-3-phosphate acyltransferase epsilon (AGPAT5, Q9NUQ2); Phosphatidate cytidylyltransferase 2 (CDS2, O95674); CDP-diacylglycerol--glycerol-3-phosphate 3-phosphatidyltransferase, mitochondrial (PGS1, Q32NB8); Phosphatidylglycerophosphatase and protein-tyrosine phosphatase 1 (PTPMT1, Q8WUK0); Cardiolipin synthase (CRLS1, Q9UJA2); Glycerol-3-phosphate acyltransferase

Genes in the diagram:
GPAM

Metabolites:
CDP-DG(15:0/15:0); Coenzyme A; Cytidine monophosphate; Cytidine triphosphate; Dihydroxyacetone phosphate; Glycerol 3-phosphate; Hydrogen Ion; LysoPA(15:0/0:0); NAD; NADH; Oleoyl-CoA; PA(15:0/15:0); PG(16:0/16:0); PGP(15:0/15:0); Phosphate; Pyrophosphate; Tetradecanoyl-CoA ; Water

References:
PMID 16678169, PMID 21173190, PMID 22409430, PMID 16460752, PMID 24549054, PMID 7772607, PMID 14702039, PMID 17974005